One subsystem of Borrelia_burgdorferi_B31_SEED_model (dengxiao01/model_contorl), a genome-scale metabolic model of Borreliella burgdorferi B31: 10 reactions and 4 genes.
The model file names no subsystems; reactions are grouped by the subsystem or pathway that their identifiers have in BiGG, VMH, KEGG or MetaCyc, so a group may be only a fragment of its pathway.

- (S)-2-oxo-4-hydroxy-4-carboxy-5-ureidoimidazoline + H(+) -> (R)-allantoin + CO2 in the cytoplasm. mnxr110387c3, spontaneous (no gene).
- ATP + Thioredoxin -> dATP + trdox + H2O in the cytoplasm. mnxr146341c3 (EC 1.17.4.2), no gene assigned.
- GTP + Thioredoxin -> dGTP + trdox + H2O in the cytoplasm. mnxr146345c3 (EC 1.17.4.2), no gene assigned.
- dGTP + ADP <-> ATP + dGDP in the cytoplasm. mnxr96118c3 (EC 2.7.4.6), encoded by peg.847.
- H(+) + ADP + dGMP <-> ATP + 2'-deoxyguanosine in the cytoplasm. mnxr153330c3 (EC 2.7.1.113, 2.7.1.145, 2.7.1.20, 2.7.1.74), encoded by peg.623.
- ITP + ADP <-> IDP + ATP in the cytoplasm. mnxr189751c3 (EC 2.7.4.6), encoded by peg.847.
- GDP + ATP <-> GTP + ADP in the cytoplasm. mnxr190718c3 (EC 2.7.4.6), encoded by peg.847.
- ATP -> diphosphate + 3',5'-cyclic AMP in the cytoplasm. mnxr95444c3 (EC 4.6.1.1), encoded by peg.1107.
- ATP + dAMP <-> ADP + dADP in the cytoplasm. mnxr96117c3 (EC 2.7.4.11, 2.7.4.13, 2.7.4.3, 2.7.4.4), encoded by peg.801.
- H(+) + ADP + dAMP <-> ATP + 2'-deoxyadenosine in the cytoplasm. mnxr97079c3 (EC 2.7.1.113, 2.7.1.145, 2.7.1.20, 2.7.1.74, 2.7.1.76), encoded by peg.623.

Genes: peg.623, peg.847, peg.1107, peg.801

Subsystem: Purine metabolism